One subsystem of AGORA2 Acinetobacter baumannii Canada BC1, a genome-scale metabolic model of Acinetobacter baumannii Canada BC1, version 2.01: 15 reactions and 7 genes.

1. 8-amino-7-oxononanoate synthase, EC 2.3.1.47
   L-alanine + H+ + Pimeloyl-CoA <=> 8-Amino-7-oxononanoate + CO2 + CoA  (cytosol)

2. adenosylmethionine-8-amino-7-oxononanoate transaminase, EC 2.6.1.62
   8-Amino-7-oxononanoate + S-Adenosyl-L-methionine <=> S-Adenosyl-4-methylthio-2-oxobutanoate + 7,8-Diaminononanoate  (cytosol)
   Genes: 903924.3.392.peg

3. dethiobiotin synthase, EC 6.3.3.3
   ATP + CO2 + 7,8-Diaminononanoate => ADP + Dethiobiotin + 3 H+ + phosphate  (cytosol)
   Genes: 903924.3.395.peg

4. Biotin synthase, EC 2.8.1.6
   S-Adenosyl-L-methionine + Dethiobiotin + Sulfur => Biotin + 5-Deoxyadenosine + H+ + L-methionine  (cytosol)
   Genes: 903924.3.1671.peg

5. biotin-carboxyl-carrier-protein:carbon-dioxide ligase (ADP-forming)
   Holocarboxylase (biotin covalent bound to Lys residue of apoC) + ATP + Bicarbonate => ADP + Carboxybiotin-carboxyl-carrier protein + H+ + phosphate  (cytosol)
   Genes: (ACINCANBC1_RS17700 or ACINCANBC1_RS10140) and unknown genes and (ACINCANBC1_RS17705 or ACINCANBC1_RS10140)

6. Malonyl-CoA methyltransferase BioC, EC 2.1.1.197
   S-Adenosyl-L-methionine + Malonyl-CoA => S-Adenosyl-L-homocysteine + Malonyl-CoA methyl ester  (cytosol)

7. Malonyl-CoA condensation catalyzed by FabH
   H+ + Malonyl-[acyl-carrier protein] + Malonyl-CoA methyl ester => 3-ketoglutaryl-ACP methyl ester + CO2 + CoA  (cytosol)

8. 3-ketoacyl-ACP-reductase (FabG)
   3-ketoglutaryl-ACP methyl ester + H+ + NADPH => 3-hydroxyglutaryl-ACP methyl ester + NADP+  (cytosol)

9. 3-hydroxyacyl-ACP-dehydratase (FabZ)
   3-hydroxyglutaryl-ACP methyl ester => Enoylglutaryl-ACP methyl ester + H2O  (cytosol)

10. Enoyl-ACP-reductase (FabI)
   Enoylglutaryl-ACP methyl ester + H+ + NADPH => Glutaryl-ACP methyl ester + NADP+  (cytosol)

11. Glutaryl-ACP condensation catalyzed by FabB or FabF
   Glutaryl-ACP methyl ester + H+ + Malonyl-[acyl-carrier protein] => 3-ketopimeloyl-ACP methyl ester + acyl carrier protein + CO2  (cytosol)

12. 3-ketoacyl-ACP-reductase (FabG)
   3-ketopimeloyl-ACP methyl ester + H+ + NADPH => 3-hydroxypimeloyl-ACP methyl ester + NADP+  (cytosol)

13. 3-hydroxyacyl-ACP-dehydratase (FabZ)
   3-hydroxypimeloyl-ACP methyl ester => Enoylpimeloyl-ACP methyl ester + H2O  (cytosol)

14. Enoyl-ACP-reductase (FabI)
   Enoylpimeloyl-ACP methyl ester + H+ + NADPH => NADP+ + Pimeloyl-ACP methyl ester  (cytosol)

15. Cleavage of ester from pimeloyl-ACP methyl ester (BioH), EC 3.1.1.85
   H2O + Pimeloyl-ACP methyl ester => H+ + methanol + Pimeloyl-ACP  (cytosol)
   Genes: 903924.3.391_6.peg

Subsystem: Biotin metabolism